# Cardiolipin Biosynthesis CL(8:0/8:0/12:0/i-14:0) (SMP0345489)

Organism: Mus musculus
Category: Metabolite Pathway / Metabolic

## Summary
Cardiolipin (CL) is an important component of the inner mitochondrial membrane where it constitutes about 20% of the total lipid composition. It is essential for the optimal function of numerous enzymes that are involved in mitochondrial energy metabolism (Wikipedia). Cardiolipin biosynthesis occurs mainly in the mitochondria, but there also exists an alternative synthesis route for CDP-diacylglycerol that takes place in the endoplasmic reticulum. This second route may supplement this pathway. All membrane-localized enzymes are coloured dark green in the image. First, dihydroxyacetone phosphate (or glycerone phosphate) from glycolysis is used by the cytosolic enzyme glycerol-3-phosphate dehydrogenase [NAD(+)] to synthesize sn-glycerol 3-phosphate. Second, the mitochondrial outer membrane enzyme glycerol-3-phosphate acyltransferase esterifies an acyl-group to the sn-1 position of sn-glycerol 3-phosphate to form 1-acyl-sn-glycerol 3-phosphate (lysophosphatidic acid or LPA). Third, the enzyme 1-acyl-sn-glycerol-3-phosphate acyltransferase converts LPA into phosphatidic acid (PA or 1,2-diacyl-sn-glycerol 3-phosphate) by esterifying an acyl-group to the sn-2 position of the glycerol backbone. PA is then transferred to the inner mitochondrial membrane to continue cardiolipin synthesis. Fourth, magnesium-dependent phosphatidate cytidylyltransferase catalyzes the conversion of PA into CDP-diacylglycerol. Fifth, CDP-diacylglycerol--glycerol-3-phosphate 3-phosphatidyltransferase synthesizes phosphatidylglycerophosphate (PGP). Sixth, phosphatidylglycerophosphatase and protein-tyrosine phosphatase dephosphorylates PGP to form phosphatidylglycerol (PG). Last, cardiolipin synthase catalyzes the synthesis of cardiolipin by transferring a phosphatidyl group from a second CDP-diacylglycerol to PG. It requires a divalent metal cation cofactor.

## References
PMID 3027100, PMID 3755721, PMID 3015943, PMID 1721057, PMID 16682971, PMID 16141072